NT5052 (franciscozorrilla/melanie_screen_GEMs): 4 hydroxyphenylacetate catabolism
Organism: an organism or community that the file does not name
7 reactions and 2 genes.
The model file names no subsystems; reactions are grouped by the subsystem or pathway that their identifiers have in BiGG, VMH, KEGG or MetaCyc, so a group may be only a fragment of its pathway.

reaction | equation | compartment | EC | gene rule | PMID
4 hydroxyphenylacetate 3 monooxygenase FADH2 | Flavin adenine dinucleotide reduced + O2 + 4-Hydroxyphenylacetate → Flavin adenine dinucleotide oxidized + H2O + 3-4-Dihydroxyphenylacetate | cytosol | 1.14.14.9 | NZ_JADNLF010000003_1_110 | -
3 4 dihydroxyphenylacetate 2 3 dioxygenase | O2 + 3-4-Dihydroxyphenylacetate → H+ + 2-Hydroxy-5-carboxymethylmuconate-Semialdehyde | cytosol | 1.13.11.15 | - | -
4 carboxy 2 hydroxymuconate 6 semialdehyde dehydrogenase | H2O + Nicotinamide adenine dinucleotide + 2-Hydroxy-5-carboxymethylmuconate-Semialdehyde → 2 H+ + Nicotinamide adenine dinucleotide - reduced + 5-Carboxymethyl-2-hydroxymuconate | cytosol | 1.2.1.60 | - | -
4 hydroxyphenylacetate 3 monooxygenase nadh | H+ + Nicotinamide adenine dinucleotide - reduced + O2 + 4-Hydroxyphenylacetate → H2O + Nicotinamide adenine dinucleotide + 3-4-Dihydroxyphenylacetate | cytosol | 1.14.14.9 | NZ_JADNLF010000003_1_110 | -
5 carboxy 2 oxohept 3 enedioate decarboxylation | H+ + 5-Carboxy-2-oxohept-3-enedioate → CO2 + 2-Hydroxyhepta-2-4-dienedioate | cytosol | - | NZ_JADNLF010000002_1_44 | -
2hh24dd hydratase | H2O + 2-Hydroxyhepta-2-4-dienedioate → 4-Hydroxy-2-ketopimelate | cytosol | - | - | -
4h2kpi Lyase | 4-Hydroxy-2-ketopimelate → Pyruvate + Succinic semialdehyde | cytosol | 4.1.2.52 | - | -